Transport, periplasmatic in Shigella flexneri K 227 (part 4 of 6)
Subsystem of AGORA2 Shigella flexneri K 227, a genome-scale metabolic model of Shigella flexneri K 227, version 2.01. It holds 1049 reactions.

reaction | equation | compartment | EC | gene rule | PMID
beta-glucuronidase reaction product export Isosorbide 5-Mononitrate, periplasmatic | Isosorbide 5-Mononitrate [cytosol] => Isosorbide 5-Mononitrate [periplasm] | several | - | - | -
Isosorbide 5-Mononitrate  diffusion extracellular to periplasm | Isosorbide 5-Mononitrate [extracellular space] <=> Isosorbide 5-Mononitrate [periplasm] | several | - | - | -
Ketoprofen Glucuronide diffusion extracellular to periplasm | Ketoprofen Glucuronide [extracellular space] <=> Ketoprofen Glucuronide [periplasm] | several | - | - | -
Glucuronate transport in via proton symport Ketoprofen Glucuronide, periplasmatic | H+ [periplasm] + Ketoprofen Glucuronide [periplasm] => H+ [cytosol] + Ketoprofen Glucuronide [cytosol] | several | - | - | -
beta-glucuronidase reaction product export Ketoprofen (2-(3-Benzoylphenyl)Propionic Acid), periplasmatic | Ketoprofen (2-(3-Benzoylphenyl)Propionic Acid) [cytosol] => Ketoprofen (2-(3-Benzoylphenyl)Propionic Acid) [periplasm] | several | - | - | -
Ketoprofen (2-(3-Benzoylphenyl)Propionic Acid) diffusion extracellular to periplasm | Ketoprofen (2-(3-Benzoylphenyl)Propionic Acid) [extracellular space] <=> Ketoprofen (2-(3-Benzoylphenyl)Propionic Acid) [periplasm] | several | - | - | -
potassium diffusion extracellular to periplasm | potassium [extracellular space] <=> potassium [periplasm] | several | - | - | -
potassium transport via uniport reversible (facilitated diffusion), periplasmatic | potassium [periplasm] <=> potassium [cytosol] | several | - | - | -
potassium proton antiporter irreversible, periplasmatic | H+ [periplasm] + potassium [cytosol] => H+ [cytosol] + potassium [periplasm] | several | - | - | -
D-lactate diffusion extracellular to periplasm | D-lactate [extracellular space] <=> D-lactate [periplasm] | several | - | - | -
D-Lactate Transport via Proton Symport, periplasmatic | H+ [periplasm] + D-lactate [periplasm] <=> H+ [cytosol] + D-lactate [cytosol] | several | - | - | -
L-lactate diffusion extracellular to periplasm | L-lactate [extracellular space] <=> L-lactate [periplasm] | several | - | - | -
L-Lactate Reversible Transport via Proton Symport, periplasmatic | H+ [periplasm] + L-lactate [periplasm] <=> H+ [cytosol] + L-lactate [cytosol] | several | - | - | -
L-cysteate(1-) diffusion extracellular to periplasm | L-cysteate(1-) [extracellular space] <=> L-cysteate(1-) [periplasm] | several | - | - | -
L-cysteate transport via ABC system, periplasmatic | L-cysteate(1-) [periplasm] + ATP [cytosol] + H2O [cytosol] => L-cysteate(1-) [cytosol] + ADP [cytosol] + H+ [cytosol] + phosphate [cytosol] | several | - | - | -
L-leucine diffusion extracellular to periplasm | L-leucine [extracellular space] <=> L-leucine [periplasm] | several | - | - | -
L-leucine transport via ABC system, periplasmatic | ATP [cytosol] + H2O [cytosol] + L-leucine [periplasm] => ADP [cytosol] + H+ [cytosol] + L-leucine [cytosol] + phosphate [cytosol] | several | - | - | -
L-leucine reversible transport via proton symport, periplasmatic | H+ [periplasm] + L-leucine [periplasm] <=> H+ [cytosol] + L-leucine [cytosol] | several | - | - | -
Transport of L-Leucine via Sodium Symport, periplasmatic | L-leucine [periplasm] + Sodium [periplasm] => L-leucine [cytosol] + Sodium [cytosol] | several | - | - | -
beta-glucuronidase reaction product export Losartan-E3174/ losartan-M6, periplasmatic | Losartan-E3174/ losartan-M6 [cytosol] => Losartan-E3174/ losartan-M6 [periplasm] | several | - | - | -
Losartan-E3174/ losartan-M6 diffusion extracellular to periplasm | Losartan-E3174/ losartan-M6 [extracellular space] <=> Losartan-E3174/ losartan-M6 [periplasm] | several | - | - | -
Losartan-N1-glucuronide diffusion extracellular to periplasm | Losartan-N1-glucuronide [extracellular space] <=> Losartan-N1-glucuronide [periplasm] | several | - | - | -
Glucuronate transport in via proton symport Losartan-N1-glucuronide, periplasmatic | H+ [periplasm] + Losartan-N1-glucuronide [periplasm] => H+ [cytosol] + Losartan-N1-glucuronide [cytosol] | several | - | - | -
Losartan-M4 (glucuronide derivative) diffusion extracellular to periplasm | Losartan-M4 (glucuronide derivative) [extracellular space] <=> Losartan-M4 (glucuronide derivative) [periplasm] | several | - | - | -
Glucuronate transport in via proton symport Losartan-M4 (glucuronide derivative), periplasmatic | H+ [periplasm] + Losartan-M4 (glucuronide derivative) [periplasm] => H+ [cytosol] + Losartan-M4 (glucuronide derivative) [cytosol] | several | - | - | -
Losartan-N2-glucuronide / Losartan-M7 diffusion extracellular to periplasm | Losartan-N2-glucuronide / Losartan-M7 [extracellular space] <=> Losartan-N2-glucuronide / Losartan-M7 [periplasm] | several | - | - | -
Glucuronate transport in via proton symport Losartan-N2-glucuronide / Losartan-M7, periplasmatic | H+ [periplasm] + Losartan-N2-glucuronide / Losartan-M7 [periplasm] => H+ [cytosol] + Losartan-N2-glucuronide / Losartan-M7 [cytosol] | several | - | - | -
beta-glucuronidase reaction product export Losartan, periplasmatic | Losartan [cytosol] => Losartan [periplasm] | several | - | - | -
Losartan diffusion extracellular to periplasm | Losartan [extracellular space] <=> Losartan [periplasm] | several | - | - | -
Maltohexaose diffusion extracellular to periplasm | Maltohexaose [extracellular space] <=> Maltohexaose [periplasm] | several | - | - | -
maltohexaose transport via ABC system, periplasmatic | ATP [cytosol] + H2O [cytosol] + Maltohexaose [periplasm] => ADP [cytosol] + H+ [cytosol] + Maltohexaose [cytosol] + phosphate [cytosol] | several | - | - | -
maltotriose diffusion extracellular to periplasm | maltotriose [extracellular space] <=> maltotriose [periplasm] | several | - | - | -
Maltotriose transport via ABC system, periplasmatic | ATP [cytosol] + H2O [cytosol] + maltotriose [periplasm] => ADP [cytosol] + H+ [cytosol] + maltotriose [cytosol] + phosphate [cytosol] | several | 3.6.3 | - | -
Maltose diffusion extracellular to periplasm | Maltose [extracellular space] <=> Maltose [periplasm] | several | - | - | -
maltose transport via ABC system, periplasmatic | ATP [cytosol] + H2O [cytosol] + Maltose [periplasm] => ADP [cytosol] + H+ [cytosol] + Maltose [cytosol] + phosphate [cytosol] | several | 3.6.3.19 | - | -
maltose transport via PEP:Pyr PTS, periplasmatic | Maltose [periplasm] + Phosphoenolpyruvate [cytosol] => Maltose 6-phosphate [cytosol] + Pyruvate [cytosol] | several | - | - | -
(S)-malate(2-) diffusion extracellular to periplasm | L-malate [extracellular space] <=> L-malate [periplasm] | several | - | - | -
Malate transport via proton symport (2 H), periplasmatic | 2 H+ [periplasm] + L-malate [periplasm] => 2 H+ [cytosol] + L-malate [cytosol] | several | - | - | -
D-Mannose 6-phosphate diffusion extracellular to periplasm | D-Mannose 6-phosphate [extracellular space] <=> D-Mannose 6-phosphate [periplasm] | several | - | - | -
Mannose-6-phosphate transport via phosphate antiport, periplasmatic | D-Mannose 6-phosphate [periplasm] + 2 phosphate [cytosol] => D-Mannose 6-phosphate [cytosol] + 2 phosphate [periplasm] | several | - | - | -
mannotriose (beta-1,4) diffusion extracellular to periplasm | mannotriose (beta-1,4) [extracellular space] <=> mannotriose (beta-1,4) [periplasm] | several | - | - | -
mannotriose transport via ABC transporter, periplasmatic | ATP [cytosol] + H2O [cytosol] + mannotriose (beta-1,4) [periplasm] => ADP [cytosol] + H+ [cytosol] + mannotriose (beta-1,4) [cytosol] + phosphate [cytosol] | several | - | - | -
D-Mannose diffusion extracellular to periplasm | D-Mannose [extracellular space] <=> D-Mannose [periplasm] | several | - | - | -
D-mannose transport via PEP:Pyr PTS, periplasmatic | D-Mannose [periplasm] + Phosphoenolpyruvate [cytosol] => D-Mannose 6-phosphate [cytosol] + Pyruvate [cytosol] | several | - | - | -
Midazolam-Glucuronide diffusion extracellular to periplasm | Midazolam-Glucuronide [extracellular space] <=> Midazolam-Glucuronide [periplasm] | several | - | - | -
Glucuronate transport in via proton symport Midazolam-glucuronide, periplasmatic | H+ [periplasm] + Midazolam-Glucuronide [periplasm] => H+ [cytosol] + Midazolam-Glucuronide [cytosol] | several | - | - | -
Midazolam Glucuronide diffusion extracellular to periplasm | Midazolam Glucuronide [extracellular space] <=> Midazolam Glucuronide [periplasm] | several | - | - | -
Glucuronate transport in via proton symport Midazolam Glucuronide, periplasmatic | H+ [periplasm] + Midazolam Glucuronide [periplasm] => H+ [cytosol] + Midazolam Glucuronide [cytosol] | several | - | - | -
beta-glucuronidase reaction product export Midazolam, periplasmatic | Midazolam [cytosol] => Midazolam [periplasm] | several | - | - | -
Midazolam diffusion extracellular to periplasm | Midazolam [extracellular space] <=> Midazolam [periplasm] | several | - | - | -
Melibiose diffusion extracellular to periplasm | Melibiose [extracellular space] <=> Melibiose [periplasm] | several | - | - | -
Melibiose transport in via symport, reversible, periplasmatic | H+ [periplasm] + Melibiose [periplasm] <=> H+ [cytosol] + Melibiose [cytosol] | several | - | - | -
methanol diffusion extracellular to periplasm | methanol [extracellular space] <=> methanol [periplasm] | several | - | - | -
L-methionyl-L-alanine diffusion extracellular to periplasm | L-methionyl-L-alanine [extracellular space] <=> L-methionyl-L-alanine [periplasm] | several | - | - | -
L-methionyl-L-alanine transport via ABC system, periplasmatic | ATP [cytosol] + H2O [cytosol] + L-methionyl-L-alanine [periplasm] => ADP [cytosol] + H+ [cytosol] + L-methionyl-L-alanine [cytosol] + phosphate [cytosol] | several | - | - | -
L-methionine-R-sulfoxide diffusion extracellular to periplasm | L-methionine-R-sulfoxide [extracellular space] <=> L-methionine-R-sulfoxide [periplasm] | several | - | - | -
L-methionine R-oxide transport via ABC system, periplasmatic | ATP [cytosol] + H2O [cytosol] + L-methionine-R-sulfoxide [periplasm] => ADP [cytosol] + H+ [cytosol] + L-methionine-R-sulfoxide [cytosol] + phosphate [cytosol] | several | - | - | -
L-Methionine Sulfoxide diffusion extracellular to periplasm | L-Methionine Sulfoxide [extracellular space] <=> L-Methionine Sulfoxide [periplasm] | several | - | - | -
L-methionine S-oxide transport via ABC system, periplasmatic | ATP [cytosol] + H2O [cytosol] + L-Methionine Sulfoxide [periplasm] => ADP [cytosol] + H+ [cytosol] + L-Methionine Sulfoxide [cytosol] + phosphate [cytosol] | several | - | - | -
D-Methionine diffusion extracellular to periplasm | D-Methionine [extracellular space] <=> D-Methionine [periplasm] | several | - | - | -
D-methionine transport via ABC system, periplasmatic | ATP [cytosol] + H2O [cytosol] + D-Methionine [periplasm] => ADP [cytosol] + H+ [cytosol] + D-Methionine [cytosol] + phosphate [cytosol] | several | - | - | -
L-methionine diffusion extracellular to periplasm | L-methionine [extracellular space] <=> L-methionine [periplasm] | several | - | - | -
L-methionine transport via ABC system, periplasmatic | ATP [cytosol] + H2O [cytosol] + L-methionine [periplasm] => ADP [cytosol] + H+ [cytosol] + L-methionine [cytosol] + phosphate [cytosol] | several | - | - | -
magnesium diffusion extracellular to periplasm | magnesium [extracellular space] <=> magnesium [periplasm] | several | - | - | -
magnesium transport via ABC system, periplasmatic | ATP [cytosol] + H2O [cytosol] + magnesium [periplasm] => ADP [cytosol] + H+ [cytosol] + magnesium [cytosol] + phosphate [cytosol] | several | - | - | -
magnesium transport in/out via permease (no H+), periplasmatic | magnesium [cytosol] <=> magnesium [periplasm] | several | - | - | -
Misonidazole Glucuronide diffusion extracellular to periplasm | Misonidazole Glucuronide [extracellular space] <=> Misonidazole Glucuronide [periplasm] | several | - | - | -
Glucuronate transport in via proton symport Misonidazole Glucuronide, periplasmatic | H+ [periplasm] + Misonidazole Glucuronide [periplasm] => H+ [cytosol] + Misonidazole Glucuronide [cytosol] | several | - | - | -
beta-glucuronidase reaction product export Misonidazole, periplasmatic | Misonidazole [cytosol] => Misonidazole [periplasm] | several | - | - | -
Misonidazole diffusion extracellular to periplasm | Misonidazole [extracellular space] <=> Misonidazole [periplasm] | several | - | - | -
Menaquinone Secretion/ Uptake (Menaquinone 8), periplasmatic | Menaquinone 8 [cytosol] <=> Menaquinone 8 [periplasm] | several | - | - | -
Menaquinone 8 diffusion extracellular to periplasm | Menaquinone 8 [extracellular space] <=> Menaquinone 8 [periplasm] | several | - | - | -
Mn2+ diffusion extracellular to periplasm | Mn2+ [extracellular space] <=> Mn2+ [periplasm] | several | - | - | -
manganese transport via ABC system, periplasmatic | ATP [cytosol] + H2O [cytosol] + Mn2+ [periplasm] => ADP [cytosol] + H+ [cytosol] + Mn2+ [cytosol] + phosphate [cytosol] | several | - | - | -
manganese transport in via proton symport, periplasmatic | H+ [periplasm] + Mn2+ [periplasm] => H+ [cytosol] + Mn2+ [cytosol] | several | - | - | -
D-Mannitol diffusion extracellular to periplasm | D-Mannitol [extracellular space] <=> D-Mannitol [periplasm] | several | - | - | -
mannitol transport via PEP:Pyr PTS, periplasmatic | D-Mannitol [periplasm] + Phosphoenolpyruvate [cytosol] => D-Mannitol 1-phosphate [cytosol] + Pyruvate [cytosol] | several | - | - | -
3-(n-Morpholino)Propanesulfonic Acid diffusion extracellular to periplasm | 3-(n-Morpholino)Propanesulfonic Acid [extracellular space] <=> 3-(n-Morpholino)Propanesulfonic Acid [periplasm] | several | - | - | -
MOPS transport via ABC system, periplasmatic | ATP [cytosol] + H2O [cytosol] + 3-(n-Morpholino)Propanesulfonic Acid [periplasm] => ADP [cytosol] + H+ [cytosol] + 3-(n-Morpholino)Propanesulfonic Acid [cytosol] + phosphate [cytosol] | several | - | - | -
Morphine 3-Glucuronide diffusion extracellular to periplasm | Morphine 3-Glucuronide [extracellular space] <=> Morphine 3-Glucuronide [periplasm] | several | - | - | -
Glucuronate transport in via proton symport Morphine 3-Glucuronide, periplasmatic | H+ [periplasm] + Morphine 3-Glucuronide [periplasm] => H+ [cytosol] + Morphine 3-Glucuronide [cytosol] | several | - | - | -
Morphine 6-Glucuronide diffusion extracellular to periplasm | Morphine 6-Glucuronide [extracellular space] <=> Morphine 6-Glucuronide [periplasm] | several | - | - | -
Glucuronate transport in via proton symport Morphine 6-Glucuronide, periplasmatic | H+ [periplasm] + Morphine 6-Glucuronide [periplasm] => H+ [cytosol] + Morphine 6-Glucuronide [cytosol] | several | - | - | -
beta-glucuronidase reaction product export Morphine, periplasmatic | Morphine [cytosol] => Morphine [periplasm] | several | - | - | -
Morphine diffusion extracellular to periplasm | Morphine [extracellular space] <=> Morphine [periplasm] | several | - | - | -
methanesulfonate diffusion extracellular to periplasm | methanesulfonate [extracellular space] <=> methanesulfonate [periplasm] | several | - | - | -
methanesulfonate transport via ABC system (periplasm), periplasmatic | ATP [cytosol] + H2O [cytosol] + methanesulfonate [periplasm] => ADP [cytosol] + H+ [cytosol] + methanesulfonate [cytosol] + phosphate [cytosol] | several | - | - | -
Metronidazole Beta-D-Glucuronide diffusion extracellular to periplasm | Metronidazole Beta-D-Glucuronide [extracellular space] <=> Metronidazole Beta-D-Glucuronide [periplasm] | several | - | - | -
Glucuronate transport in via proton symport Metronidazole Beta-D-Glucuronide, periplasmatic | H+ [periplasm] + Metronidazole Beta-D-Glucuronide [periplasm] => H+ [cytosol] + Metronidazole Beta-D-Glucuronide [cytosol] | several | - | - | -
beta-glucuronidase reaction product export Metronidazole, periplasmatic | Metronidazole [cytosol] => Metronidazole [periplasm] | several | - | - | -
Metronidazole diffusion extracellular to periplasm | Metronidazole [extracellular space] <=> Metronidazole [periplasm] | several | - | - | -
Sodium diffusion extracellular to periplasm | Sodium [extracellular space] <=> Sodium [periplasm] | several | - | - | -
Sodium Proton Antiporter (H:Na Is 1:1), periplasmatic | H+ [periplasm] + Sodium [cytosol] <=> H+ [cytosol] + Sodium [periplasm] | several | - | - | -
Nitrosochloramphenicol diffusion extracellular to periplasm | Nitrosochloramphenicol [extracellular space] <=> Nitrosochloramphenicol [periplasm] | several | - | - | -
Transport of Ammonium ion, periplasmatic | Ammonium [periplasm] <=> Ammonium [cytosol] | several | - | - | -
Ammonium diffusion extracellular to periplasm | Ammonium [extracellular space] <=> Ammonium [periplasm] | several | - | - | -
NMN diffusion extracellular to periplasm | NMN [extracellular space] <=> NMN [periplasm] | several | - | - | -
NMN permease, periplasmatic | NMN [periplasm] => NMN [cytosol] | several | - | - | -
Nitrite diffusion extracellular to periplasm | Nitrite [extracellular space] <=> Nitrite [periplasm] | several | - | - | -
nitrite transport in via proton symport, reversible, periplasmatic | H+ [periplasm] + Nitrite [periplasm] <=> H+ [cytosol] + Nitrite [cytosol] | several | - | - | -
nitrate transport in via nitrite antiport, periplasmatic | Nitrite [cytosol] + Nitrate [periplasm] => Nitrite [periplasm] + Nitrate [cytosol] | several | - | - | -
Nitrate diffusion extracellular to periplasm | Nitrate [extracellular space] <=> Nitrate [periplasm] | several | - | - | -
Nisoldipine (M5) Glucuronide diffusion extracellular to periplasm | Nisoldipine (M5) Glucuronide [extracellular space] <=> Nisoldipine (M5) Glucuronide [periplasm] | several | - | - | -
Glucuronate transport in via proton symport Nisoldipine (M5) Glucuronide, periplasmatic | H+ [periplasm] + Nisoldipine (M5) Glucuronide [periplasm] => H+ [cytosol] + Nisoldipine (M5) Glucuronide [cytosol] | several | - | - | -
beta-glucuronidase reaction product export Nisoldipine (M5), periplasmatic | Nisoldipine (M5) [cytosol] => Nisoldipine (M5) [periplasm] | several | - | - | -
Nisoldipine (M5) diffusion extracellular to periplasm | Nisoldipine (M5) [extracellular space] <=> Nisoldipine (M5) [periplasm] | several | - | - | -
Norverapamil Glucuronide diffusion extracellular to periplasm | Norverapamil Glucuronide [extracellular space] <=> Norverapamil Glucuronide [periplasm] | several | - | - | -
Glucuronate transport in via proton symport Norverapamil Glucuronide, periplasmatic | H+ [periplasm] + Norverapamil Glucuronide [periplasm] => H+ [cytosol] + Norverapamil Glucuronide [cytosol] | several | - | - | -
Norverapamil diffusion extracellular to periplasm | Norverapamil [extracellular space] <=> Norverapamil [periplasm] | several | - | - | -
Nitrazepam, Benzalin, Neozepam diffusion extracellular to periplasm | Nitrazepam, Benzalin, Neozepam [extracellular space] <=> Nitrazepam, Benzalin, Neozepam [periplasm] | several | - | - | -
N-Hydroxylated Phenacetin Glucuronide diffusion extracellular to periplasm | N-Hydroxylated Phenacetin Glucuronide [extracellular space] <=> N-Hydroxylated Phenacetin Glucuronide [periplasm] | several | - | - | -
Glucuronate transport in via proton symport N-Hydroxylated Phenacetin Glucuronide, periplasmatic | N-Hydroxylated Phenacetin Glucuronide [periplasm] + H+ [periplasm] => N-Hydroxylated Phenacetin Glucuronide [cytosol] + H+ [cytosol] | several | - | - | -
beta-glucuronidase reaction product export N-Hydroxylated Phenacetin, periplasmatic | N-Hydroxylated Phenacetin [cytosol] => N-Hydroxylated Phenacetin [periplasm] | several | - | - | -
N-Hydroxylated Phenacetin diffusion extracellular to periplasm | N-Hydroxylated Phenacetin [extracellular space] <=> N-Hydroxylated Phenacetin [periplasm] | several | - | - | -
O2 transport in via diffusion, periplasmatic | O2 [periplasm] => O2 [cytosol] | several | - | - | -
O2 diffusion extracellular to periplasm | O2 [extracellular space] <=> O2 [periplasm] | several | - | - | -
octadecanoate (n-C18:0) diffusion extracellular to periplasm | octadecanoate (n-C18:0) [extracellular space] <=> octadecanoate (n-C18:0) [periplasm] | several | - | - | -
Octadecanoate transport via proton symport, periplasmatic | H+ [periplasm] + octadecanoate (n-C18:0) [periplasm] => H+ [cytosol] + octadecanoate (n-C18:0) [cytosol] | several | - | - | -
O-Desmethylepigalantamine Glucuronide diffusion extracellular to periplasm | O-Desmethylepigalantamine Glucuronide [extracellular space] <=> O-Desmethylepigalantamine Glucuronide [periplasm] | several | - | - | -
Glucuronate transport in via proton symport O-Desmethylepigalantamine Glucuronide, periplasmatic | H+ [periplasm] + O-Desmethylepigalantamine Glucuronide [periplasm] => H+ [cytosol] + O-Desmethylepigalantamine Glucuronide [cytosol] | several | - | - | -
beta-glucuronidase reaction product export O-Desmethylepigalantamine, periplasmatic | O-Desmethylepigalantamine [cytosol] => O-Desmethylepigalantamine [periplasm] | several | - | - | -
O-Desmethylepigalantamine diffusion extracellular to periplasm | O-Desmethylepigalantamine [extracellular space] <=> O-Desmethylepigalantamine [periplasm] | several | - | - | -
O-Desmethylgalantamine Glucuronide diffusion extracellular to periplasm | O-Desmethylgalantamine Glucuronide [extracellular space] <=> O-Desmethylgalantamine Glucuronide [periplasm] | several | - | - | -
Glucuronate transport in via proton symport O-Desmethylgalantamine Glucuronide, periplasmatic | H+ [periplasm] + O-Desmethylgalantamine Glucuronide [periplasm] => H+ [cytosol] + O-Desmethylgalantamine Glucuronide [cytosol] | several | - | - | -
beta-glucuronidase reaction product export O-Desmethylgalantamine, periplasmatic | O-Desmethylgalantamine [cytosol] => O-Desmethylgalantamine [periplasm] | several | - | - | -
O-Desmethylgalantamine diffusion extracellular to periplasm | O-Desmethylgalantamine [extracellular space] <=> O-Desmethylgalantamine [periplasm] | several | - | - | -
Etravarine Monohydroxylated Glucuronide (M7) diffusion extracellular to periplasm | Etravarine Monohydroxylated Glucuronide (M7) [extracellular space] <=> Etravarine Monohydroxylated Glucuronide (M7) [periplasm] | several | - | - | -
Glucuronate transport in via proton symport Etravarine Monohydroxylated Glucuronide (M7), periplasmatic | H+ [periplasm] + Etravarine Monohydroxylated Glucuronide (M7) [periplasm] => H+ [cytosol] + Etravarine Monohydroxylated Glucuronide (M7) [cytosol] | several | - | - | -
beta-glucuronidase reaction product export Etravarine Monohydroxylated (M1  M2  M3), periplasmatic | Etravarine Monohydroxylated (M1, M2, M3) [cytosol] => Etravarine Monohydroxylated (M1, M2, M3) [periplasm] | several | - | - | -
Etravarine Monohydroxylated (M1, M2, M3) diffusion extracellular to periplasm | Etravarine Monohydroxylated (M1, M2, M3) [extracellular space] <=> Etravarine Monohydroxylated (M1, M2, M3) [periplasm] | several | - | - | -
Phenobarbital O-Glucuronide diffusion extracellular to periplasm | Phenobarbital O-Glucuronide [extracellular space] <=> Phenobarbital O-Glucuronide [periplasm] | several | - | - | -
Glucuronate transport in via proton symport Phenobarbital O-Glucuronide, periplasmatic | H+ [periplasm] + Phenobarbital O-Glucuronide [periplasm] => H+ [cytosol] + Phenobarbital O-Glucuronide [cytosol] | several | - | - | -
beta-glucuronidase reaction product export P-Hydroxyphenobarbital, periplasmatic | P-Hydroxyphenobarbital [cytosol] => P-Hydroxyphenobarbital [periplasm] | several | - | - | -
P-Hydroxyphenobarbital diffusion extracellular to periplasm | P-Hydroxyphenobarbital [extracellular space] <=> P-Hydroxyphenobarbital [periplasm] | several | - | - | -
Lead diffusion extracellular to periplasm | Lead [extracellular space] <=> Lead [periplasm] | several | - | - | -
Lead (Pb+2) ABC transporter, periplasmatic | ATP [cytosol] + H2O [cytosol] + Lead [cytosol] => ADP [cytosol] + H+ [cytosol] + Lead [periplasm] + phosphate [cytosol] | several | - | - | -
p-Cresol diffusion extracellular to periplasm | p-Cresol [extracellular space] <=> p-Cresol [periplasm] | several | - | - | -
p-cresol transport via proton symport, periplasmatic | H+ [periplasm] + p-Cresol [periplasm] <=> H+ [cytosol] + p-Cresol [cytosol] | several | - | - | -
Protoheme diffusion extracellular to periplasm | Protoheme [extracellular space] <=> Protoheme [periplasm] | several | - | - | -
Heme transport via ABC system, periplasmatic | ATP [cytosol] + H2O [cytosol] + Protoheme [periplasm] => ADP [cytosol] + H+ [cytosol] + Protoheme [cytosol] + phosphate [cytosol] | several | - | - | -
L-phenylalanine diffusion extracellular to periplasm | L-phenylalanine [extracellular space] <=> L-phenylalanine [periplasm] | several | - | - | -
L-phenylalanine transport via proton symport, periplasmatic | H+ [periplasm] + L-phenylalanine [periplasm] => H+ [cytosol] + L-phenylalanine [cytosol] | several | - | - | -
Transport of L-Phenylalanine  via Diffusion, periplasmatic | L-phenylalanine [periplasm] <=> L-phenylalanine [cytosol] | several | - | - | -
3-(3-Hydroxyphenyl)Propionate Glucuronide diffusion extracellular to periplasm | 3-(3-Hydroxyphenyl)Propionate Glucuronide [extracellular space] <=> 3-(3-Hydroxyphenyl)Propionate Glucuronide [periplasm] | several | - | - | -
Glucuronate transport in via proton symport 3-(3-Hydroxyphenyl)Propionate Glucuronide, periplasmatic | H+ [periplasm] + 3-(3-Hydroxyphenyl)Propionate Glucuronide [periplasm] => H+ [cytosol] + 3-(3-Hydroxyphenyl)Propionate Glucuronide [cytosol] | several | - | - | -
beta-glucuronidase reaction product export 3-(3-hydroxyphenyl)propionate, periplasmatic | p-hydroxyphenylpropionic acid [cytosol] => p-hydroxyphenylpropionic acid [periplasm] | several | - | - | -
p-hydroxyphenylpropionic acid diffusion extracellular to periplasm | p-hydroxyphenylpropionic acid [extracellular space] <=> p-hydroxyphenylpropionic acid [periplasm] | several | - | - | -
Phenacetin Glucuronide diffusion extracellular to periplasm | Phenacetin Glucuronide [extracellular space] <=> Phenacetin Glucuronide [periplasm] | several | - | - | -
Glucuronate transport in via proton symport Phenacetin Glucuronide, periplasmatic | H+ [periplasm] + Phenacetin Glucuronide [periplasm] => H+ [cytosol] + Phenacetin Glucuronide [cytosol] | several | - | - | -
Pimelate diffusion extracellular to periplasm | Pimelate [extracellular space] <=> Pimelate [periplasm] | several | - | - | -
pimelate transport via diffusion, reversible, periplasmatic | Pimelate [periplasm] <=> Pimelate [cytosol] | several | - | - | -
phosphate transport via ABC system, periplasmatic | ATP [cytosol] + H2O [cytosol] + phosphate [periplasm] => ADP [cytosol] + H+ [cytosol] + 2 phosphate [cytosol] | several | - | - | -
PIt6b irreversible, periplasmatic | H+ [periplasm] + phosphate [periplasm] => H+ [cytosol] + phosphate [cytosol] | several | - | - | -
PIt7ir, periplasmatic | 3 Sodium [periplasm] + phosphate [periplasm] => 3 Sodium [cytosol] + phosphate [cytosol] | several | - | - | -
hydrogenphosphate diffusion extracellular to periplasm | phosphate [extracellular space] <=> phosphate [periplasm] | several | - | - | -
(R)-Pantothenate diffusion extracellular to periplasm | (R)-Pantothenate [extracellular space] <=> (R)-Pantothenate [periplasm] | several | - | - | -
Pantothenate sodium symporter, periplasmatic | Sodium [periplasm] + (R)-Pantothenate [periplasm] => Sodium [cytosol] + (R)-Pantothenate [cytosol] | several | - | - | -
Diphosphate export via proton symport, periplasmatic | H+ [cytosol] + Diphosphate [cytosol] => H+ [periplasm] + Diphosphate [periplasm] | several | - | - | -
Diphosphate diffusion extracellular to periplasm | Diphosphate [extracellular space] <=> Diphosphate [periplasm] | several | - | - | -
Phenylpropanoate diffusion extracellular to periplasm | Phenylpropanoate [extracellular space] <=> Phenylpropanoate [periplasm] | several | - | - | -
3-phenylpropionate transport via proton symport, reversible, periplasmatic | H+ [periplasm] + Phenylpropanoate [periplasm] <=> H+ [cytosol] + Phenylpropanoate [cytosol] | several | - | - | -
Probenecid Acyl Beta-D-Glucuronide diffusion extracellular to periplasm | Probenecid Acyl Beta-D-Glucuronide [extracellular space] <=> Probenecid Acyl Beta-D-Glucuronide [periplasm] | several | - | - | -
Glucuronate transport in via proton symport Probenecid Acyl Beta-D-Glucuronide, periplasmatic | H+ [periplasm] + Probenecid Acyl Beta-D-Glucuronide [periplasm] => H+ [cytosol] + Probenecid Acyl Beta-D-Glucuronide [cytosol] | several | - | - | -
beta-glucuronidase reaction product export Probenecid, periplasmatic | Probenecid [cytosol] => Probenecid [periplasm] | several | - | - | -
Probenecid diffusion extracellular to periplasm | Probenecid [extracellular space] <=> Probenecid [periplasm] | several | - | - | -
Prontosil Glucuronide diffusion extracellular to periplasm | Prontosil Glucuronide [extracellular space] <=> Prontosil Glucuronide [periplasm] | several | - | - | -
Glucuronate transport in via proton symport Prontosil Glucuronide, periplasmatic | H+ [periplasm] + Prontosil Glucuronide [periplasm] => H+ [cytosol] + Prontosil Glucuronide [cytosol] | several | - | - | -
beta-glucuronidase reaction product export Prontosil, periplasmatic | Prontosil [cytosol] => Prontosil [periplasm] | several | - | - | -
Prontosil diffusion extracellular to periplasm | Prontosil [extracellular space] <=> Prontosil [periplasm] | several | - | - | -
Propranolol Glucuronide diffusion extracellular to periplasm | Propranolol Glucuronide [extracellular space] <=> Propranolol Glucuronide [periplasm] | several | - | - | -
Glucuronate transport in via proton symport Propranolol Glucuronide, periplasmatic | H+ [periplasm] + Propranolol Glucuronide [periplasm] => H+ [cytosol] + Propranolol Glucuronide [cytosol] | several | - | - | -
beta-glucuronidase reaction product export Propranolol, periplasmatic | Propranolol [cytosol] => Propranolol [periplasm] | several | - | - | -
Propranolol diffusion extracellular to periplasm | Propranolol [extracellular space] <=> Propranolol [periplasm] | several | - | - | -
L-proline diffusion extracellular to periplasm | L-proline [extracellular space] <=> L-proline [periplasm] | several | - | - | -
Transport of Proline via Pat4, periplasmatic | L-proline [periplasm] <=> L-proline [cytosol] | several | - | - | -
L-proline transport via ABC system, periplasmatic | ATP [cytosol] + H2O [cytosol] + L-proline [periplasm] => ADP [cytosol] + H+ [cytosol] + phosphate [cytosol] + L-proline [cytosol] | several | - | - | -
L proline transport in via proton symport, periplasmatic | H+ [periplasm] + L-proline [periplasm] => H+ [cytosol] + L-proline [cytosol] | several | - | - | -
Paroxetine Mii Glucuronide diffusion extracellular to periplasm | Paroxetine Mii Glucuronide [extracellular space] <=> Paroxetine Mii Glucuronide [periplasm] | several | - | - | -
Glucuronate transport in via proton symport Paroxetine Mii Glucuronide, periplasmatic | H+ [periplasm] + Paroxetine Mii Glucuronide [periplasm] => H+ [cytosol] + Paroxetine Mii Glucuronide [cytosol] | several | - | - | -
beta-glucuronidase reaction product export Paroxetine Mii, periplasmatic | Paroxetine Mii [cytosol] => Paroxetine Mii [periplasm] | several | - | - | -
Paroxetine Mii diffusion extracellular to periplasm | Paroxetine Mii [extracellular space] <=> Paroxetine Mii [periplasm] | several | - | - | -
Paroxetine Mi Glucuronide diffusion extracellular to periplasm | Paroxetine Mi Glucuronide [extracellular space] <=> Paroxetine Mi Glucuronide [periplasm] | several | - | - | -
Glucuronate transport in via proton symport Paroxetine Mi Glucuronide, periplasmatic | H+ [periplasm] + Paroxetine Mi Glucuronide [periplasm] => H+ [cytosol] + Paroxetine Mi Glucuronide [cytosol] | several | - | - | -
beta-glucuronidase reaction product export Paroxetine Mi, periplasmatic | Paroxetine Mi [cytosol] => Paroxetine Mi [periplasm] | several | - | - | -
Paroxetine Mi diffusion extracellular to periplasm | Paroxetine Mi [extracellular space] <=> Paroxetine Mi [periplasm] | several | - | - | -
Putrescine diffusion extracellular to periplasm | Putrescine [extracellular space] <=> Putrescine [periplasm] | several | - | - | -
Putrescine-ABC transport, periplasmatic | ATP [cytosol] + H2O [cytosol] + Putrescine [periplasm] => ADP [cytosol] + H+ [cytosol] + phosphate [cytosol] + Putrescine [cytosol] | several | 3.6.3.31 | - | -
putrescine transport in via proton symport, periplasmatic | H+ [periplasm] + Putrescine [periplasm] => H+ [cytosol] + Putrescine [cytosol] | several | - | - | -
pitavastatin-glucuronide diffusion extracellular to periplasm | pitavastatin-glucuronide [extracellular space] <=> pitavastatin-glucuronide [periplasm] | several | - | - | -
Glucuronate transport in via proton symport pitavastatin-glucuronide, periplasmatic | H+ [periplasm] + pitavastatin-glucuronide [periplasm] => H+ [cytosol] + pitavastatin-glucuronide [cytosol] | several | - | - | -
beta-glucuronidase reaction product export pitavastatin, periplasmatic | pitavastatin [cytosol] => pitavastatin [periplasm] | several | - | - | -
pitavastatin diffusion extracellular to periplasm | pitavastatin [extracellular space] <=> pitavastatin [periplasm] | several | - | - | -
pravastatin glucuronide diffusion extracellular to periplasm | pravastatin glucuronide [extracellular space] <=> pravastatin glucuronide [periplasm] | several | - | - | -
Glucuronate transport in via proton symport pravastatin glucuronide, periplasmatic | H+ [periplasm] + pravastatin glucuronide [periplasm] => H+ [cytosol] + pravastatin glucuronide [cytosol] | several | - | - | -
beta-glucuronidase reaction product export pravastatin, periplasmatic | pravastatin [cytosol] => pravastatin [periplasm] | several | - | - | -
pravastatin diffusion extracellular to periplasm | pravastatin [extracellular space] <=> pravastatin [periplasm] | several | - | - | -
Ubiquinone-8 diffusion extracellular to periplasm | Ubiquinone-8 [extracellular space] <=> Ubiquinone-8 [periplasm] | several | - | - | -
Lactam N-Glucuronide Of R406 diffusion extracellular to periplasm | Lactam N-Glucuronide Of R406 [extracellular space] <=> Lactam N-Glucuronide Of R406 [periplasm] | several | - | - | -
Glucuronate transport in via proton symport Lactam N-Glucuronide Of R406, periplasmatic | H+ [periplasm] + Lactam N-Glucuronide Of R406 [periplasm] => H+ [cytosol] + Lactam N-Glucuronide Of R406 [cytosol] | several | - | - | -
beta-glucuronidase reaction product export R406, periplasmatic | R406 [cytosol] => R406 [periplasm] | several | - | - | -
R406 diffusion extracellular to periplasm | R406 [extracellular space] <=> R406 [periplasm] | several | - | - | -
Glucuronide R529 diffusion extracellular to periplasm | Glucuronide R529 [extracellular space] <=> Glucuronide R529 [periplasm] | several | - | - | -
Glucuronate transport in via proton symport Glucuronide R529, periplasmatic | H+ [periplasm] + Glucuronide R529 [periplasm] => H+ [cytosol] + Glucuronide R529 [cytosol] | several | - | - | -
beta-glucuronidase reaction product export R529, periplasmatic | R529 [cytosol] => R529 [periplasm] | several | - | - | -
R529 diffusion extracellular to periplasm | R529 [extracellular space] <=> R529 [periplasm] | several | - | - | -
R788 (Fostamatinib) diffusion extracellular to periplasm | R788 (Fostamatinib) [extracellular space] <=> R788 (Fostamatinib) [periplasm] | several | - | - | -
regorafenib-N-?î?Ö-glucuronide diffusion extracellular to periplasm | regorafenib-N-ß-glucuronide [extracellular space] <=> regorafenib-N-ß-glucuronide [periplasm] | several | - | - | -
Glucuronate transport in via proton symport regorafenib-glucuronide, periplasmatic | H+ [periplasm] + regorafenib-N-ß-glucuronide [periplasm] => H+ [cytosol] + regorafenib-N-ß-glucuronide [cytosol] | several | - | - | -
beta-glucuronidase reaction product export regorafenib, periplasmatic | Regorafenib [cytosol] => Regorafenib [periplasm] | several | - | - | -
Regorafenib diffusion extracellular to periplasm | Regorafenib [extracellular space] <=> Regorafenib [periplasm] | several | - | - | -
Repaglinide Acyl-Beta-D-Glucuronide diffusion extracellular to periplasm | Repaglinide Acyl-Beta-D-Glucuronide [extracellular space] <=> Repaglinide Acyl-Beta-D-Glucuronide [periplasm] | several | - | - | -
Glucuronate transport in via proton symport Repaglinide Acyl-Beta-D-Glucuronide, periplasmatic | H+ [periplasm] + Repaglinide Acyl-Beta-D-Glucuronide [periplasm] => H+ [cytosol] + Repaglinide Acyl-Beta-D-Glucuronide [cytosol] | several | - | - | -
beta-glucuronidase reaction product export Repaglinide, periplasmatic | Repaglinide [cytosol] => Repaglinide [periplasm] | several | - | - | -
Repaglinide diffusion extracellular to periplasm | Repaglinide [extracellular space] <=> Repaglinide [periplasm] | several | - | - | -
D-ribose diffusion extracellular to periplasm | D-ribose [extracellular space] <=> D-ribose [periplasm] | several | - | - | -
D-ribose transport via ABC system, periplasmatic | ATP [cytosol] + H2O [cytosol] + D-ribose [periplasm] => ADP [cytosol] + H+ [cytosol] + phosphate [cytosol] + D-ribose [cytosol] | several | 3.6.3.17 | - | -
D-ribose transport out via ABC system, periplasmatic | ATP [cytosol] + H2O [cytosol] + D-ribose [cytosol] => ADP [cytosol] + H+ [cytosol] + phosphate [cytosol] + D-ribose [periplasm] | several | - | - | -
SKF 104557 Carbamyl Glucuronide diffusion extracellular to periplasm | SKF 104557 Carbamyl Glucuronide [extracellular space] <=> SKF 104557 Carbamyl Glucuronide [periplasm] | several | - | - | -
Glucuronate transport in via proton symport SKF 104557 Carbamyl Glucuronide, periplasmatic | H+ [periplasm] + SKF 104557 Carbamyl Glucuronide [periplasm] => H+ [cytosol] + SKF 104557 Carbamyl Glucuronide [cytosol] | several | - | - | -
beta-glucuronidase reaction product export SKF 104557  (N-Despropyl Ropinirole), periplasmatic | SKF 104557 (N-Despropyl Ropinirole) [cytosol] => SKF 104557 (N-Despropyl Ropinirole) [periplasm] | several | - | - | -